One subsystem of S1SBMLmodel (MolecularBioinformatics/NAD-GSMM), a genome-scale metabolic model of Homo sapiens: 24 reactions.

1. ASNtm Unknown amino acid carrier - L-Asparagine
   L-Asparagine [unknownCompartment1] <=> L-Asparagine [unknownCompartment2]
   Genes: unknown gene

2. r1437 Unknown amino acid carrier - L-Cysteine
   L-Cysteine [unknownCompartment1] <=> L-Cysteine [unknownCompartment2]
   Genes: unknown gene

3. GLNtm Unknown amino acid carrier - L-Glutamine
   L-Glutamine [unknownCompartment1] <=> L-Glutamine [unknownCompartment2]
   Genes: unknown gene

4. PROtm Unknown amino acid carrier - L-Proline
   L-Proline [unknownCompartment1] <=> L-Proline [unknownCompartment2]
   Genes: unknown gene

5. r1078 Unknown amino acid carrier - L-Tyrosine
   L-Tyrosine [unknownCompartment1] <=> L-Tyrosine [unknownCompartment2]
   Genes: unknown gene

6. r1436 Unknown amino acid carrier - L-Methionine
   L-Methionine [unknownCompartment1] <=> L-Methionine [unknownCompartment2]
   Genes: unknown gene

7. r1455 Unknown amino acid carrier - L-Phenylalanine
   L-Phenylalanine [unknownCompartment1] <=> L-Phenylalanine [unknownCompartment2]
   Genes: unknown gene

8. TRPtm MitoCore Unknown amino acid carrier - L-Tryptophan
   L-Tryptophan [unknownCompartment1] <=> L-Tryptophan [unknownCompartment2]
   Genes: unknown gene

9. GLYtm Unknown amino acid carrier - Glycine
   Glycine [unknownCompartment1] <=> Glycine [unknownCompartment2]
   Genes: unknown gene

10. ILEt5m Unknown amino acid carrier - L-Isoleucine
   L-Isoleucine [unknownCompartment1] <=> L-Isoleucine [unknownCompartment2]
   Genes: unknown gene

11. LEUt5m Unknown amino acid carrier - L-Leucine
   L-Leucine [unknownCompartment1] <=> L-Leucine [unknownCompartment2]
   Genes: unknown gene

12. VALt5m Unknown amino acid carrier - L-Valine
   L-Valine [unknownCompartment1] <=> L-Valine [unknownCompartment2]
   Genes: unknown gene

13. r1434 Unknown amino acid carrier - L-Alanine
   L-Alanine [unknownCompartment1] <=> L-Alanine [unknownCompartment2]
   Genes: unknown gene

14. r1435 Unknown amino acid carrier - L-Serine
   L-Serine [unknownCompartment1] <=> L-Serine [unknownCompartment2]
   Genes: unknown gene

15. r1440 Unknown amino acid carrier - L-Threonine
   L-Threonine [unknownCompartment1] <=> L-Threonine [unknownCompartment2]
   Genes: unknown gene

16. BALAtmr Beta-alanine reversible mitochondrial transport (diffusion)
   beta-Alanine [unknownCompartment1] <=> beta-Alanine [unknownCompartment2]
   Genes: unknown gene

17. UREAtm Urea transport
   Urea [unknownCompartment1] <=> Urea [unknownCompartment2]
   Genes: unknown gene

18. FUMtmB MitoCore Fumarate transport
   Fumarate [unknownCompartment2] + 1.64 Proton Motive Force [unknownCompartment1] => Fumarate [unknownCompartment1] + 1.64 Proton Motive Force [unknownCompartment2]
   Genes: unknown gene

19. BHBtmB MitoCore (R)-3-Hydroxybutanoate mitochondrial transport
   (R)-3-Hydroxybutanoate [unknownCompartment1] + 0.82 Proton Motive Force [unknownCompartment2] <=> (R)-3-Hydroxybutanoate [unknownCompartment2] + 0.82 Proton Motive Force [unknownCompartment1]
   Genes: unknown gene

20. PPAtmB MitoCore Propanoate mitochondrial transport
   0.82 Proton Motive Force [unknownCompartment2] + Propanoate [unknownCompartment1] <=> 0.82 Proton Motive Force [unknownCompartment1] + Propanoate [unknownCompartment2]
   Genes: unknown gene

21. BUTt2mB MitoCore Butyrate mitochondrial transport
   Butanoic acid [unknownCompartment1] + 0.82 Proton Motive Force [unknownCompartment2] <=> Butanoic acid [unknownCompartment2] + 0.82 Proton Motive Force [unknownCompartment1]
   Genes: unknown gene

22. FORt2mB MitoCore Formate mitochondrial transport
   Formate [unknownCompartment2] + 0.82 Proton Motive Force [unknownCompartment1] <=> Formate [unknownCompartment1] + 0.82 Proton Motive Force [unknownCompartment2]
   Genes: unknown gene

23. r0962B MitoCore Folate mitochondrial transport
   0.82 Proton Motive Force [unknownCompartment2] + Folate [unknownCompartment1] <=> 0.82 Proton Motive Force [unknownCompartment1] + Folate [unknownCompartment2]
   Genes: unknown gene

24. CHLtmB MitoCore Choline mitochondrial transport
   Choline [unknownCompartment1] + 0.82 Proton Motive Force [unknownCompartment1] <=> Choline [unknownCompartment2] + 0.82 Proton Motive Force [unknownCompartment2]
   Genes: unknown gene

Subsystem: Mitochondrial transporters - uncharacterised